Pathway: Vancomycin resistance - Helicobacter pylori 52
KEGG pathway hpz01502
Organism: Helicobacter pylori 52 (Prokaryotes > Bacteria > Campylobacterota > Helicobacter)
Derived from the reference map by orthology, which does not show that the pathway is active here.
Class: Human Diseases > Drug resistance: antimicrobial

Vancomycin (VCM) is a glycopeptide antibiotic agent that inhibits the synthesis of peptidolgycan in the production of bacterial cell walls. It is active in most Gram-positive bacteria and acts by binding to the D-Ala-D-Ala C-terminus of pentapeptide, thus blocking the addition of subunits to the peptidoglycan backbone. The resistance to VCM was first described among enterococci in the late 1980s in Europe. Subsequently, vancomycin-resistant enteococci (VRE) have been observed in many countries. The genes encoding resistance are carried on plasmids that can tranfer themselves from cell to cell and on tranponsons that can jump from plamids to the chromosome. Up to now, at least six resistance operon types are characterized, namely VanA, VanB, VanC, VanD, VanE and VanG. The VanA and VanB operons are detected on plasmids or in the chromosome, whereas the rest are found in the chromosome. In addition, Streptomyces, which is non-pathogenic, non-glycopeptide-producing actinomycete, also shows high-level resistance to VCM. In Streptomyces, novel genes (vanK and vanJ) are characterized with no counterparts found in the resistance clusters of pathogenic bacteria. The expression of vancomycin resistance pathway is induced by the VanS-VanR two component system, and D-Ala-D-Lac or D-Ala-D-Ser dipsipeptides are formed in place of D-Ala-D-Ala dipeptide. Thus, VCM cannot bind to pentadepsipeptide[D-Lac] or pentadepsipeptide[D-Ser]. The D-Ala-D-Lac variation shows high levels of resistance to VCM, especially in VanA type, wheras the D-Ala-D-Ser variation shows low levels of resistance. The modified pepidoglycan can interact with cross-linking enzymes (PBPs), thus cell wall is successfully formed.

## Genes
* HPKB_0844: hypothetical protein [K01000; EC 2.7.8.13]
* HPKB_0909: alanine racemase, biosynthetic (alr) [K01775; EC 5.1.1.1]
* ddl (HPKB_0610): D-alanyl-alanine synthetase A [K01921; EC 6.3.2.4]
* murF (HPKB_0608): UDP-MurNAc-pentapeptide sythetase [K01929; EC 6.3.2.10]
* murG (HPKB_1085): N-acetylglucosaminyl transferase [K02563; EC 2.4.1.227]
